reduced_model_S14 (LewisLabUCSD/iCHO3K): FATTY ACID METABOLISM (part 3 of 7)
Organism: an organism or community that the file does not name
1302 reactions and 127 genes.

reaction | equation | compartment | EC | gene rule | PMID
acyl-CoA thioesterase (C18:12) | h2o + trans-octadec-2-enoyl-coa -> H+ + CoA + elaidic acid | cytosol | - | Acot7 or Acot11 or Acot13 or Acot12 or Them4 | -
fatty-acid--CoA ligase | atp c10h12n5o13p3 + CoA + elaidic acid -> amp c10h12n5o7p + diphosphate + trans-octadec-2-enoyl-coa | cytosol | - | Acsl1 or Acsl3 or Acsbg1 or Acsl4 or Acsl6 or LOC100772169 or Acsbg2 or Acsl5 or LOC100773414 or Slc27a3 | -
carnitine O-palmitoyltransferase | l-carnitine + trans-octadec-2-enoyl-coa <-> CoA + elaidic carnitine | cytosol | - | Cpt1c or Cpt1b or Cpt1a | -
transport into the mitochondria (carnitine) | elaidic carnitine [cytosol] -> elaidic carnitine [mitochondrion] | several | - | Slc25a20 | -
carnitine fatty-acyl transferase (elaidic carnitine) | CoA + elaidic carnitine -> l-carnitine + trans-octadec-2-enoyl-coa | mitochondrion | - | Cpt2 | -
Beta oxidation fatty acid | h2o + CoA + NAD+ + FAD + trans-octadec-2-enoyl-coa -> acetyl-coa + H+ + NADH + FADH2 + 7e-hexadecenoyl coenzyme a | mitochondrion | - | (Acadl or Acadvl) and Hadha and Hadhb | -
Beta oxidation fatty acid | h2o + CoA + NAD+ + FAD + 7e-hexadecenoyl coenzyme a -> acetyl-coa + H+ + NADH + FADH2 + (5E)-tetradecenoyl-CoA | mitochondrion | - | (Acadvl or Acadl) and Hadha and Hadhb | -
Beta oxidation fatty acid | h2o + CoA + NAD+ + FAD + (5E)-tetradecenoyl-CoA -> acetyl-coa + H+ + NADH + FADH2 + (3e)c12:1 fatty acyl-coa, derived from c18:1 | mitochondrion | - | Acadl and Hadha and Hadhb | -
Beta oxidation fatty acid | h2o + CoA + NAD+ + (3e)c12:1 fatty acyl-coa, derived from c18:1 -> acetyl-coa + H+ + NADH + decanoyl-coa (n-c10:0coa) | mitochondrion | - | (Eci1 or LOC100773350 or Eci2) and Hadha and Hadhb | -
Carnitine O-Palmitoyltransferase | l-carnitine + 9e-octadecenoic acid <-> CoA + elaidic carnitine | cytosol | - | Cpt1a or Cpt1c or Cpt1b | -
Long-Chain-Fatty-Acid Coenzyme A Ligase | atp c10h12n5o13p3 + CoA + elaidic acid <-> amp c10h12n5o7p + diphosphate + 9e-octadecenoic acid | cytosol | - | Acsl4 or Acsbg1 or Acsl3 or Acsbg2 or Slc27a2 or Acsl1 or Acsl6 or Acsl5 | -
Palmitoyl Coenzyme A Hydrolase | h2o + 9e-octadecenoic acid -> H+ + CoA + elaidic acid | cytosol | - | LOC100753222 or LOC100753824 or Acot7 or Baat or LOC100756541 or Them5 or Them4 or LOC100772859 or LOC100773433 or LOC118238884 | -
acyl-CoA dehydrogenase (n-C18:0) | FAD + stearoyl-coa (n-c18:0coa) -> FADH2 + trans-octadec-2-enoyl-coa | mitochondrion | - | Acadm or Acadl or Acadvl or Acad9 | -
mitochondrial acyl-CoA thioesterase (C18:0) | h2o + stearoyl-coa (n-c18:0coa) -> CoA + H+ + octadecanoate (n-c18:0) | mitochondrion | 3.1.2.2 | Acot7 or Acot12 or Acot9 or Acot13 | -
acyl-CoA dehydrogenase (n-C20:0) | FAD + arachidyl coenzyme a -> FADH2 + trans-2-icosenoyl-CoA(4-) | mitochondrion | - | Acadm or Acadl or Acadvl or Acad9 | -
3-hydroxyacyl-CoA dehydratase (n-C20:0) | h2o + trans-2-icosenoyl-CoA(4-) <-> 3-hydroxyeicosanoyl-coa (4-) | mitochondrion | - | Hadha | -
3-hydroxyacyl-CoA dehydrogenase (n-C20:0) | NAD+ + 3-hydroxyeicosanoyl-coa (4-) -> H+ + NADH + 3-oxoicosanoyl-coa(4-) | mitochondrion | - | Hadha or Hadh | -
acetyl-CoA C-acyltransferase (n-C20:0) | CoA + 3-oxoicosanoyl-coa(4-) -> acetyl-coa + stearoyl-coa (n-c18:0coa) | mitochondrion | - | Acaa2 or Hadhb | -
RE0577 | h2o + arachidyl coenzyme a <-> CoA + H+ + arachidate | mitochondrion | - | LOC100772859 or Acot7 | -
Production of Dodecanoylcarnitine | l-carnitine + dodecanoyl-coa (n-c12:0coa) <-> CoA + Lauroylcarnitine | cytosol | - | Cpt1a or Cpt1b or Cpt1c | -
Carnitine O-Palmitoyltransferase | CoA + Lauroylcarnitine <-> l-carnitine + dodecanoyl-coa (n-c12:0coa) | cytosol | - | Cpt1a or Cpt1c or Cpt1b | -
production of Palmitoylcarnitine | l-carnitine + palmitoyl-coa (n-c16:0coa) <-> CoA + L-Palmitoylcarnitine | cytosol | 2.3.1.21 | Cpt1c or Cpt1b or Cpt1a | -
C160 transport into the mitochondria | L-Palmitoylcarnitine [cytosol] -> L-Palmitoylcarnitine [mitochondrion] | several | - | Slc25a20 | -
Palmitoyl-CoA:L-carnitine O-palmitoyltransferase Fatty acid metabolism EC:2.3.1.21 | l-carnitine + hexadec-2-enoyl-CoA <-> CoA + Hexadecenoyl carnitine | cytosol | - | Cpt1c or Cpt1b or Cpt1a | -
C161 transport into the mitochondria | Hexadecenoyl carnitine [cytosol] -> Hexadecenoyl carnitine [mitochondrion] | several | - | Slc25a20 | -
transport of Hexadecenoyl-CoA into mitochondrial matrix | CoA + Hexadecenoyl carnitine -> l-carnitine + hexadec-2-enoyl-CoA | mitochondrion | - | Cpt2 | -
carnitine O-palmitoyltransferase | l-carnitine + trans-hexadec-2-enoyl-coa <-> CoA + trans-hexadec-2-enoyl carnitine | cytosol | - | Cpt1c or Cpt1b or Cpt1a | -
C161 transport into the mitochondria | trans-hexadec-2-enoyl carnitine [cytosol] -> trans-hexadec-2-enoyl carnitine [mitochondrion] | several | - | Slc25a20 | -
C161 transport into the mitochondria | CoA + trans-hexadec-2-enoyl carnitine -> l-carnitine + trans-hexadec-2-enoyl-coa | mitochondrion | - | Cpt2 | -
Carnitine O-Palmitoyltransferase | l-carnitine + 7z-hexadecenoyl coenzyme a <-> CoA + trans-hexadec-2-enoyl carnitine | cytosol | - | Cpt1a or Cpt1c or Cpt1b | -
production of stearoylcarnitine | l-carnitine + stearoyl-coa (n-c18:0coa) <-> CoA + stearoylcarnitine | cytosol | - | Cpt1c or Cpt1b or Cpt1a | -
C180 transport into the mitochondria | stearoylcarnitine [cytosol] -> stearoylcarnitine [mitochondrion] | several | - | Slc25a20 | -
carnitine O-stearoyl transferase | CoA + stearoylcarnitine -> l-carnitine + stearoyl-coa (n-c18:0coa) | mitochondrion | - | Cpt2 | -
transport of Octadecenoyl-CoA into mitochondrial matrix | l-carnitine + octadecenoyl-coa (n-c18:1coa) <-> CoA + octadecenoyl carnitine | cytosol | - | Cpt1c or Cpt1b or Cpt1a | -
C181 transport into the mitochondria | octadecenoyl carnitine [cytosol] -> octadecenoyl carnitine [mitochondrion] | several | - | Slc25a20 | -
transport of Octadecenoyl-CoA into mitochondrial matrix | CoA + octadecenoyl carnitine -> l-carnitine + octadecenoyl-coa (n-c18:1coa) | mitochondrion | - | Cpt2 | -
Beta oxidation fatty acid | h2o + CoA + NAD+ + FAD + octadecenoyl-coa (n-c18:1coa) -> acetyl-coa + H+ + NADH + FADH2 + 7z-hexadecenoyl coenzyme a | mitochondrion | - | (Acadl or Acadvl) and Hadha and Hadhb | -
Long-Chain-Acyl Coenzyme A Dehydrogenase | FAD + octadecenoyl-coa (n-c18:1coa) -> FADH2 + (2E,9Z)-octadecadienoyl-CoA(4-) | mitochondrion | - | Acadl or Acad9 | -
Carnitine O-Palmitoyltransferase | l-carnitine + 13z-octadecenoyl coenzyme a <-> CoA + octadecenoyl carnitine | cytosol | - | Cpt1a or Cpt1c or Cpt1b | -
carnitine C20:4 transferase | c20:4-coa + l-carnitine <-> CoA + c20:4 carnitine | cytosol | - | Cpt1c or Cpt1b or Cpt1a | -
arachidonic acid transport into the mitochondria | c20:4 carnitine [cytosol] -> c20:4 carnitine [mitochondrion] | several | - | Slc25a20 | -
arachidonic acid transport into the mitochondria | CoA + c20:4 carnitine -> c20:4-coa + l-carnitine | mitochondrion | - | Cpt2 | -
carnitine C22:6 transferase | cervonyl coenzyme a + l-carnitine <-> CoA + cervonyl carnitine | cytosol | - | Cpt1c or Cpt1b or Cpt1a | -
C226 transport into the mitochondria | cervonyl carnitine [cytosol] -> cervonyl carnitine [mitochondrion] | several | - | Slc25a20 | -
C226 transport into the mitochondria | CoA + cervonyl carnitine -> l-carnitine + cervonyl coenzyme a | mitochondrion | - | Cpt2 | -
acyl-CoA dehydrogenase (n-3,C22:6) | FAD + cervonyl coenzyme a -> FADH2 + (2E,4Z,7Z,10Z,13Z,16Z,19Z)-docosaheptaenoyl-coenzyme A | mitochondrion | - | Acadvl | -
3-hydroxyacyl-CoA dehydratase (n-3,C22:6) | h2o + (2E,4Z,7Z,10Z,13Z,16Z,19Z)-docosaheptaenoyl-coenzyme A <-> 3(s)-hydroxy-docosa-7,10,13,16-all-cis-tetraenoyl-coa | mitochondrion | - | Hadha | -
3-hydroxyacyl-CoA dehydrogenase (n-3,C22:6) | NAD+ + 3(s)-hydroxy-docosa-7,10,13,16-all-cis-tetraenoyl-coa -> H+ + NADH + (7Z,10Z,13Z,16Z)-3-oxodocosatetraenoyl-CoA(4-) | mitochondrion | - | Hadha | -
acetyl-CoA C-acyltransferase (n-3,C22:6) | CoA + (7Z,10Z,13Z,16Z)-3-oxodocosatetraenoyl-CoA(4-) -> acetyl-coa + timnodonyl coenzyme a | mitochondrion | - | Acaa2 or Hadhb | -
acyl-coenzyme A thioesterase (n-C22:6CoA) | h2o + cervonyl coenzyme a -> CoA + H+ + cervonic acid, c22:6 n-3 | mitochondrion | - | Acot7 or Acot11 or Acot13 or Acot12 or Them4 | -
Beta Oxidation of Long Chain Fatty Acid | 10 h2o + 10 CoA + 10 NAD+ + 4 FAD + cervonyl coenzyme a -> 11 acetyl-coa + 10 H+ + 10 NADH + 4 FADH2 | mitochondrion | - | Acads or Acadm | -
Fatty Acid Beta Oxidation (C22:6->C22:7), Mitochondrial | FAD + cervonyl coenzyme a -> FADH2 + 2,4,7,10,13,16,19-docosaheptenoyl coenzyme a | mitochondrion | - | Acadvl | -
Fatty Acid Beta Oxidation (C22:7->C22:6), Mitochondrial | H+ + NADPH + 2,4,7,10,13,16,19-docosaheptenoyl coenzyme a -> NADP+ + 3,7,10,13,16,19-docosahexenoyl coenzyme a | mitochondrion | - | Decr1 | -
Isomerization (C22:6), Mitochondrial | 3,7,10,13,16,19-docosahexenoyl coenzyme a -> (2E,7Z,10Z,13Z,16Z,19Z)-docosahexaenoyl-coenzyme A | mitochondrion | - | Eci1 | -
Fatty Acid Beta Oxidation (C22:6->C20:5), Mitochondrial | h2o + CoA + NAD+ + (2E,7Z,10Z,13Z,16Z,19Z)-docosahexaenoyl-coenzyme A -> acetyl-coa + H+ + NADH + (5Z,8Z,11Z,14Z,17Z)-icosapentaenoyl-CoA(4-) | mitochondrion | - | Acadvl and Hadha and Hadhb | -
Hydrolysis of 5, 8, 11, 14, 17-Eicosapentenoylcoa to 5, 8, 11, 14, 17-Eicosapentenoic Acid | h2o + (5Z,8Z,11Z,14Z,17Z)-icosapentaenoyl-CoA(4-) -> CoA + H+ + 5,8,11,14,17-eicosapentenoic acid | mitochondrion | - | LOC100753522 or Acot7 or LOC100761464 or Acot13 | -
Fatty Acid Beta Oxidation (C20:5->C18:5), Mitochondrial | h2o + CoA + NAD+ + FAD + (5Z,8Z,11Z,14Z,17Z)-icosapentaenoyl-CoA(4-) -> acetyl-coa + H+ + NADH + FADH2 + (3z,6z,9z,12z,15z)-octadecapentaenoyl-coa (c18:5 fatty acyl-coa, derived from c20:5) | mitochondrion | - | Acadvl and Hadha and Hadhb | -
carnitine O-palmitoyltransferase | l-carnitine + clupanodonyl coa <-> CoA + clupanodonyl carnitine | cytosol | - | Cpt1c or Cpt1b or Cpt1a | -
transport into the mitochondria (carnitine) | clupanodonyl carnitine [cytosol] -> clupanodonyl carnitine [mitochondrion] | several | - | Slc25a20 | -
carnitine transferase | CoA + clupanodonyl carnitine -> l-carnitine + clupanodonyl coa | mitochondrion | - | Cpt2 | -
acyl-CoA dehydrogenase (n-3,C22:5) | FAD + clupanodonyl coa -> FADH2 + 2-trans-7,10,13,16,19-all-cis-docosahexaenoyl-coa | mitochondrion | - | Acadvl | -
3-hydroxyacyl-CoA dehydratase (n-3,C22:5) | h2o + 2-trans-7,10,13,16,19-all-cis-docosahexaenoyl-coa <-> 3(s)-hydroxy-docosa-7,10,13,16,19-all-cis-pentaenoyl-coa | mitochondrion | - | Hadha | -
3-hydroxyacyl-CoA dehydrogenase (n-3,C22:5) | NAD+ + 3(s)-hydroxy-docosa-7,10,13,16,19-all-cis-pentaenoyl-coa -> H+ + NADH + 3-oxo-docosa-7,10,13,16,19-all-cis-pentaenoyl-coa | mitochondrion | - | Hadha | -
acetyl-CoA C-acyltransferase (n-3,C22:5) | CoA + 3-oxo-docosa-7,10,13,16,19-all-cis-pentaenoyl-coa -> acetyl-coa + timnodonyl coenzyme a | mitochondrion | - | Acaa2 or Hadhb | -
Enoyl Coenzyme A Hydratase | 10 h2o + 10 CoA + 10 NAD+ + 5 FAD + clupanodonyl coa -> 11 acetyl-coa + 10 H+ + 10 NADH + 5 FADH2 | mitochondrion | - | Hsd17b10 or Acadvl or Acadl or Acadm or Echs1 or Hadhb or Acaa2 or Acad9 | -
carnitine O-palmitoyltransferase | l-carnitine + dihomo-gamma-linolenyl coenzyme a <-> CoA + O-dihomo-gamma-linolenyl-L-carnitine | cytosol | - | Cpt1c or Cpt1b or Cpt1a | -
transport into the mitochondria (carnitine) | O-dihomo-gamma-linolenyl-L-carnitine [cytosol] -> O-dihomo-gamma-linolenyl-L-carnitine [mitochondrion] | several | - | Slc25a20 | -
carnitine fatty-acyl transferase (Dihomo-gamma-linolenyl carnitine) | CoA + O-dihomo-gamma-linolenyl-L-carnitine -> l-carnitine + dihomo-gamma-linolenyl coenzyme a | mitochondrion | - | Cpt2 | -
Beta oxidation of fatty acid | h2o + CoA + NAD+ + FAD + dihomo-gamma-linolenyl coenzyme a -> acetyl-coa + H+ + NADH + FADH2 + gamma-linolenoyl-coa | mitochondrion | - | (Acadvl or Acadl) and Hadha and Hadhb | -
acyl-CoA dehydrogenase (n-6,C20:3) | FAD + dihomo-gamma-linolenyl coenzyme a -> FADH2 + (2E,8Z,11Z,14Z)-icosatetraenoyl-CoA(4-) | mitochondrion | - | Acadl or Acadvl or Acad9 | -
carnitine O-palmitoyltransferase | l-carnitine + 4,8 dimethylnonanoyl-coa <-> CoA + 4,8 dimethylnonanoyl carnitine | cytosol | - | Cpt1c or Cpt1b or Cpt1a | -
4,8 dimethylnonanoyl crn transport | 4,8 dimethylnonanoyl carnitine [cytosol] -> 4,8 dimethylnonanoyl carnitine [mitochondrion] | several | - | Slc25a20 | -
carnitine fatty-acyl transferase (4,8 dimethylnonanoyl carnitine) | CoA + 4,8 dimethylnonanoyl carnitine -> l-carnitine + 4,8 dimethylnonanoyl-coa | mitochondrion | - | Cpt2 | -
alpha-Methylacyl-CoA racemase (dimethyl-nonanoyl-CoA) | 4,8 dimethylnonanoyl-coa <-> 4(s),8-dimethyl-nonanoyl-coa | mitochondrion | - | LOC100758278 | -
acyl-CoA dehydrogenase (dimethyl-nonanoyl-CoA) | FAD + 4(s),8-dimethyl-nonanoyl-coa -> FADH2 + 4(r),8-dimethyl-trans-2-nonenoyl coenzyme a | mitochondrion | - | Acadl or Acadvl or Acad9 | -
3-hydroxyacyl-CoA dehydratase (dimethyl-nonanoyl-CoA) | h2o + 4(r),8-dimethyl-trans-2-nonenoyl coenzyme a <-> 3(s)-hydroxy-4(r),8-dimethyl-nonanoyl-coa | mitochondrion | - | Hadha | -
3-hydroxyacyl-CoA dehydrogenase (dimethyl-nonanoyl-CoA) | NAD+ + 3(s)-hydroxy-4(r),8-dimethyl-nonanoyl-coa -> H+ + NADH + 3-oxo-4(r),8-dimethyl-nonanoyl-coa | mitochondrion | - | Hadha | -
acetyl-CoA C-acyltransferase (dimethyl-nonanoyl-CoA) | CoA + 3-oxo-4(r),8-dimethyl-nonanoyl-coa -> acetyl-coa + 2,6 dimethylheptanoyl-coa | mitochondrion | - | Acaa2 or Hadhb | -
alpha-Methylacyl-CoA racemase (dimethyl-heptanoyl-CoA) | 2,6 dimethylheptanoyl-coa <-> 2(s),6-dimethyl-heptanoyl-coa | mitochondrion | - | LOC100758278 | -
acyl-CoA dehydrogenase (dimethyl-heptanoyl-CoA) | FAD + 2(s),6-dimethyl-heptanoyl-coa -> FADH2 + 2,6-dimethyl-trans-2-heptenoyl coenzyme a | mitochondrion | - | Acadl or Acadvl or Acad9 | -
3-hydroxyacyl-CoA dehydratase (dimethyl-heptanoyl-CoA) | h2o + 2,6-dimethyl-trans-2-heptenoyl coenzyme a <-> 3(s)-hydroxy-2(s),6-dimethyl-heptanoyl-coa | mitochondrion | - | Hadha | -
3-hydroxyacyl-CoA dehydrogenase (dimethyl-heptanoyl-CoA) | NAD+ + 3(s)-hydroxy-2(s),6-dimethyl-heptanoyl-coa -> H+ + NADH + 3-oxo-(2s)-methylisocapryloyl-coa | mitochondrion | - | Hadha | -
acetyl-CoA C-acyltransferase (dimethyl-heptanoyl-CoA) | CoA + 3-oxo-(2s)-methylisocapryloyl-coa -> propanoyl-coa + 4-methyl-pentanoyl-coa | mitochondrion | - | Scp2 or Scp2d1 | -
acyl-CoA dehydrogenase (methyl-pentanoyl-CoA) | FAD + 4-methyl-pentanoyl-coa -> FADH2 + 4-methyl-trans-2-pentenoyl coenzyme a | mitochondrion | - | Acadl or Acadvl or Acad9 | -
3-hydroxyacyl-CoA dehydratase (methyl-pentanoyl-CoA) | h2o + 4-methyl-trans-2-pentenoyl coenzyme a <-> 3(s)-hydroxy-4-methyl-pentanoyl-coa | mitochondrion | - | Hadha | -
3-hydroxyacyl-CoA dehydrogenase (methyl-pentanoyl-CoA) | NAD+ + 3(s)-hydroxy-4-methyl-pentanoyl-coa -> H+ + NADH + 3-oxo-4-methyl-pentanoyl-coa | mitochondrion | - | Hadha | -
acetyl-CoA C-acyltransferase (methyl-pentanoyl-CoA) | CoA + 3-oxo-4-methyl-pentanoyl-coa -> acetyl-coa + isobutyryl-coa | mitochondrion | - | Acaa2 or Hadhb | -
RE3186M | FAD + 4-methyl-pentanoyl coenzyme a <-> FADH2 + 4-methyl-trans-2-pentenoyl coenzyme a | mitochondrion | - | Acadm or Acadl or Acadsb or Acad11 | -
Enoyl Coenzyme A Hydratase | h2o + 4-methyl-trans-2-pentenoyl coenzyme a <-> 3(s)-hydroxy-4-methyl-pentanoyl coenzyme a | mitochondrion | - | Echs1 or Hadha or Ehhadh | -
3-Hydroxyacyl Coenzyme A Dehydrogenase | NAD+ + 3(s)-hydroxy-4-methyl-pentanoyl coenzyme a <-> H+ + NADH + 3-oxo-4-methyl-pentanoyl coenzyme a | mitochondrion | - | Hadha or Ehhadh or Hadh or Hsd17b10 or Hadhb | -
Acetyl Coenzyme A C-Acyltransferase | CoA + 3-oxo-(2s)-methylisocapryloyl coenzyme a <-> propanoyl-coa + 4-methyl-pentanoyl coenzyme a | mitochondrion | - | Scp2 | -
RE3185M | FAD + 2(s),6-dimethyl-heptanoyl coenzyme a <-> FADH2 + 2,6-dimethyl-trans-2-heptenoyl coenzyme a | mitochondrion | - | Acadm or Acadl or Acadsb or Acad11 | -
Enoyl Coenzyme A Hydratase | h2o + 2,6-dimethyl-trans-2-heptenoyl coenzyme a <-> 3(s)-hydroxy-2(s),6-dimethyl-heptanoyl coenzyme a | mitochondrion | - | Echs1 or Hadha or Ehhadh | -
3-Hydroxyacyl Coenzyme A Dehydrogenase | NAD+ + 3(s)-hydroxy-2(s),6-dimethyl-heptanoyl coenzyme a <-> H+ + NADH + 3-oxo-(2s)-methylisocapryloyl coenzyme a | mitochondrion | - | Hadha or Ehhadh or Hadh or Hsd17b10 or Hadhb | -
3-Hydroxyacyl Coenzyme A Dehydrogenase | NAD+ + 3(s)-hydroxy-4(r),8-dimethyl-nonanoyl coenzyme a <-> H+ + NADH + 3-oxo-4(r),8-dimethyl-nonanoyl-coa | mitochondrion | - | Hadha or Ehhadh or Hadh or Hsd17b10 or Hadhb | -
RE3184M | FAD + 4,8 dimethylnonanoyl-coa <-> FADH2 + 4(r),8-dimethyl-trans-2-nonenoyl coenzyme a | mitochondrion | - | Acadm or Acadl or Acadsb or Acad11 | -
Enoyl Coenzyme A Hydratase | h2o + 4(r),8-dimethyl-trans-2-nonenoyl coenzyme a <-> 3(s)-hydroxy-4(r),8-dimethyl-nonanoyl coenzyme a | mitochondrion | - | Echs1 or Hadha or Ehhadh | -
Beta oxidation of long chain fatty acid | h2o + CoA + NAD+ + FAD + 4,8 dimethylnonanoyl-coa -> acetyl-coa + H+ + NADH + FADH2 + 2,6 dimethylheptanoyl-coa | mitochondrion | - | Acadm or Acadl or (Acadvl and Hadha and Hadhb and Decr1 and Eci1) or LOC100773350 or Eci2 | -
Medium-Chain Acyl Coenzyme A Dehydrogenase | FAD + 4,8 dimethylnonanoyl-coa -> 2 H+ + FADH2 + 4(r),8-dimethyl-trans-2-nonenoyl coenzyme a | mitochondrion | - | Acadl or Acadm | -
carnitine O-palmitoyltransferase | l-carnitine + eicosatetranoyl coenzyme a <-> CoA + eicosatetranoyl carnitine | cytosol | - | Cpt1c or Cpt1b or Cpt1a | -
transport into the mitochondria (carnitine) | eicosatetranoyl carnitine [cytosol] -> eicosatetranoyl carnitine [mitochondrion] | several | - | Slc25a20 | -
carnitine fatty-acyl transferase (eicosatetranoyl carnitine) | CoA + eicosatetranoyl carnitine -> l-carnitine + eicosatetranoyl coenzyme a | mitochondrion | - | Cpt2 | -
acyl-CoA dehydrogenase (n-3,C20:4) | FAD + eicosatetranoyl coenzyme a -> FADH2 + eicosa-2e,8z,11z,14z,17z-pentaenoyl-coa | mitochondrion | - | Acadvl | -
3-hydroxyacyl-CoA dehydratase (n-3,C20:4) | h2o + eicosa-2e,8z,11z,14z,17z-pentaenoyl-coa <-> 3(s)-hydroxy-all-cis-8,11,14,17-eicosatetraenoyl-coa | mitochondrion | - | Hadha | -
3-hydroxyacyl-CoA dehydrogenase (n-3,C20:4) | NAD+ + 3(s)-hydroxy-all-cis-8,11,14,17-eicosatetraenoyl-coa -> H+ + NADH + 3-oxo-eicosa-8,11,14,17-all-cis-tetraenoyl-coa | mitochondrion | - | Hadha | -
acetyl-CoA C-acyltransferase (n-3,C20:4) | CoA + 3-oxo-eicosa-8,11,14,17-all-cis-tetraenoyl-coa -> acetyl-coa + stearidonyl coenzyme a | mitochondrion | - | Acaa2 or Hadhb | -
Beta Oxidation Fatty Acid | h2o + CoA + NAD+ + FAD + eicosatetranoyl coenzyme a -> acetyl-coa + H+ + NADH + FADH2 + stearidonyl coenzyme a | mitochondrion | - | (Acadvl or Acadl) and Hadha and Hadhb | -
Enoyl Coenzyme A Hydratase | 9 h2o + 9 CoA + 9 NAD+ + 5 FAD + eicosatetranoyl coenzyme a -> 10 acetyl-coa + 9 H+ + 9 NADH + 5 FADH2 | mitochondrion | - | Hsd17b10 or Acadvl or Acadl or Acadm or Echs1 or Hadhb or Acaa2 or Acad9 | -
Succ->C4Dcc | l-carnitine + succinyl coenzyme a <-> CoA + succinyl carnitine | cytosol | - | Cpt1a or Cpt1b or Cpt1c | -
carnitine O-palmitoyltransferase | l-carnitine + hexacosanoyl coa n c260coa c47h82n7o17p3s <-> CoA + hexacosanoyl carnitine | cytosol | - | Cpt1c or Cpt1b or Cpt1a | -
transport into the mitochondria (carnitine) | hexacosanoyl carnitine [cytosol] -> hexacosanoyl carnitine [mitochondrion] | several | - | Slc25a20 | -
carnitine transferase | CoA + hexacosanoyl carnitine -> l-carnitine + hexacosanoyl-coa (n-c26:0coa) | mitochondrion | - | Cpt2 | -
Carnitine O-Palmitoyltransferase | CoA + tridecanoylcarnitine <-> l-carnitine + tridecanoyl coenzyme a | cytosol | - | Cpt1a or Cpt1c or Cpt1b | -
Carnitine O-Palmitoyltransferase | l-carnitine + cis-7-tetradecenoyl-CoA <-> CoA + tetradecenoylcarnitine(7) | cytosol | - | Cpt1a or Cpt1c or Cpt1b | -
Carnitine O-Palmitoyltransferase | l-carnitine + (5Z)-tetradecenoyl-CoA(4-) <-> CoA + tetradecenoylcarnitine(9) | cytosol | - | Cpt1a or Cpt1c or Cpt1b | -
Carnitine O-Palmitoyltransferase | CoA + Vaccenyl carnitine <-> l-carnitine + cis-vaccenoyl CoA | cytosol | - | Cpt1a or Cpt1c or Cpt1b | -
Carnitine O-Palmitoyltransferase | l-carnitine + (7Z)-octadecenoyl-CoA <-> CoA + octadecenoylcarnitine(11) | cytosol | - | Cpt1a or Cpt1c or Cpt1b | -
Carnitine O-Palmitoyltransferase | CoA + nonadecanoylcarnitine <-> l-carnitine + nonadecanoyl coenzyme a | cytosol | - | Cpt1a or Cpt1c or Cpt1b | -
Long-Chain-Fatty-Acid Coenzyme A Ligase | atp c10h12n5o13p3 + CoA + nonadecanoic acid <-> amp c10h12n5o7p + diphosphate + nonadecanoyl coenzyme a | cytosol | - | Acsl4 or Acsbg1 or Acsl3 or Acsbg2 or Slc27a2 or Acsl1 or Acsl6 or Acsl5 | -
Palmitoyl Coenzyme A Hydrolase | h2o + nonadecanoyl coenzyme a -> H+ + CoA + nonadecanoic acid | cytosol | - | LOC100753222 or LOC100753824 or Acot7 or Baat or LOC100756541 or Them5 or Them4 or LOC100772859 or LOC100773433 or LOC118238884 | -
Very-Long-Chain 3-Oxoacyl Coenzyme A Synthase | H+ + malonyl coa c24h33n7o19p3s + nonadecanoyl coenzyme a -> co2 + CoA + 3-oxoheneicosanoyl coenzyme a | cytosol | - | Elovl5 or Elovl1 or Elovl4 or Elovl3 or Elovl7 or LOC100763438 or Elovl2 | -
Very-Long-Chain 3-Oxoacyl Coenzyme A Reductase | H+ + NADPH + 3-oxoheneicosanoyl coenzyme a -> NADP+ + 3-hydroxyheneicosanoyl coenzyme a | cytosol | - | Hsd17b12 | -
Very-Long-Chain (3R)-3-Hydroxyacyl Coenzyme A Dehydratase | 3-hydroxyheneicosanoyl coenzyme a -> h2o + (2e)-heneicosenoyl coenzyme a | cytosol | - | Hacd3 or Higd2a or Hacd1 or Hacd4 or Hacd2 | -
Very-Long-Chain Enoyl Coenzyme A Reductase | H+ + NADPH + (2e)-heneicosenoyl coenzyme a -> NADP+ + heneicosanoyl coenzyme a | cytosol | - | Tecr or Tecrl | -
Long-Chain-Fatty-Acid Coenzyme A Ligase | atp c10h12n5o13p3 + CoA + heneicosanoic acid <-> amp c10h12n5o7p + diphosphate + heneicosanoyl coenzyme a | cytosol | - | Acsl4 or Acsbg1 or Acsl3 or Acsbg2 or Slc27a2 or Acsl1 or Acsl6 or Acsl5 | -
Palmitoyl Coenzyme A Hydrolase | h2o + heneicosanoyl coenzyme a -> H+ + CoA + heneicosanoic acid | cytosol | - | LOC100753222 or LOC100753824 or Acot7 or Baat or LOC100756541 or Them5 or Them4 or LOC100772859 or LOC100773433 or LOC118238884 | -
Carnitine O-Palmitoyltransferase | CoA + heneicosanoylcarnitine <-> l-carnitine + heneicosanoyl coenzyme a | cytosol | - | Cpt1a or Cpt1c or Cpt1b | -
Carnitine O-Palmitoyltransferase | l-carnitine + 13z-eicosenoyl coenzyme a <-> CoA + eicosenoylcarnitine(7) | cytosol | - | Cpt1a or Cpt1c or Cpt1b | -
Carnitine O-Palmitoyltransferase | l-carnitine + 11-cis-eicosenoyl-coa <-> CoA + eicosenoylcarnitine(9) | cytosol | - | Cpt1a or Cpt1c or Cpt1b | -
Carnitine O-Palmitoyltransferase | l-carnitine + 9z-eicosenoyl coenzyme a <-> CoA + eicosenoylcarnitine(11) | cytosol | - | Cpt1a or Cpt1c or Cpt1b | -
Carnitine O-Palmitoyltransferase | l-carnitine + 8z,11z-eicosadienoyl coenzyme a <-> CoA + 8z,11z-eicosadienoylcarnitine | cytosol | - | Cpt1a or Cpt1c or Cpt1b | -
Carnitine O-Palmitoyltransferase | l-carnitine + 5z,8z,11z-eicosatrienoyl coenzyme a <-> CoA + 5z,8z,11z-eicosatrienoylcarnitine | cytosol | - | Cpt1a or Cpt1c or Cpt1b | -
Carnitine O-Palmitoyltransferase | CoA + docosanoylcarnitine <-> l-carnitine + docosanoyl coenzyme a | cytosol | - | Cpt1a or Cpt1c or Cpt1b | -
Carnitine O-Palmitoyltransferase | l-carnitine + Docosenoyl-CoA <-> CoA + docosenoylcarnitine | cytosol | - | Cpt1a or Cpt1c or Cpt1b | -
Carnitine O-Palmitoyltransferase | l-carnitine + 11z-docosenoyl coenzyme a <-> CoA + docosenoylcarnitine(11) | cytosol | - | Cpt1a or Cpt1c or Cpt1b | -
Carnitine O-Palmitoyltransferase | CoA + octadecatrienoylcarnitine <-> l-carnitine + (9Z,12Z,15Z-Octadecatrienoyl) coenzyme A | cytosol | - | Cpt1a or Cpt1c or Cpt1b | -
Carnitine O-Palmitoyltransferase | l-carnitine + 11z,14z,17z-eicosatrienoyl coenzyme a <-> CoA + 11z,14z,17z-eicosatrienoylcarnitine | cytosol | - | Cpt1a or Cpt1c or Cpt1b | -
Carnitine O-Palmitoyltransferase | l-carnitine + 13z,16z,19z-docosatrienoyl coenzyme a <-> CoA + 13z,16z,19z-docosatrienoylcarnitine | cytosol | - | Cpt1a or Cpt1c or Cpt1b | -
Carnitine O-Palmitoyltransferase | l-carnitine + all-cis-10,13,16,19-docosatetraenoyl-coa <-> CoA + 10z,13z,16z,19z-docosatetraenoylcarnitine | cytosol | - | Cpt1a or Cpt1c or Cpt1b | -
Carnitine O-Palmitoyltransferase | l-carnitine + cis,cis-11,14-eicosadienoyl-coa <-> CoA + 11z,14z-eicosadienoylcarnitine | cytosol | - | Cpt1a or Cpt1c or Cpt1b | -
Carnitine O-Palmitoyltransferase | l-carnitine + 13z,16z-docosadienoyl coenzyme a <-> H+ + CoA + 13z,16z-docosadienoylcarnitine | cytosol | - | Cpt1a or Cpt1c or Cpt1b | -
Carnitine O-Palmitoyltransferase | l-carnitine + cis,cis,cis-10,13,16-docosatrienoyl-coa <-> CoA + 10z,13z,16z-docosatrienoylcarnitine | cytosol | - | Cpt1a or Cpt1c or Cpt1b | -
carnitine fatty-acyl transferase | l-carnitine + heptadecanoyl coa <-> CoA + heptadecanoyl carnitine | cytosol | - | Cpt1c or Cpt1b or Cpt1a | -
heptadecanoate transport into the mitochondria | heptadecanoyl carnitine [cytosol] -> heptadecanoyl carnitine [mitochondrion] | several | - | Slc25a20 | -
heptadecanoate transport into the mitochondria | CoA + heptadecanoyl carnitine -> l-carnitine + heptadecanoyl coa | mitochondrion | - | Cpt2 | -
acyl-CoA dehydrogenase (n-C17:0) | FAD + heptadecanoyl coa -> FADH2 + (2e)-heptadecenoyl-coa | mitochondrion | - | Acadm or Acadl or Acadvl or Acad9 | -
3-hydroxyacyl-CoA dehydratase (n-C17:0) | h2o + (2e)-heptadecenoyl-coa -> 3-hydroxyheptadecanoyl-coa | mitochondrion | - | Hadha | -
3-hydroxyacyl-CoA dehydrogenase (n-C17:0) | NAD+ + 3-hydroxyheptadecanoyl-coa -> H+ + NADH + 3-oxoheptadecanoyl-coa | mitochondrion | - | Hsd17b10 or Hadha or Hadh | -
acetyl-CoA C-acyltransferase (n-C17:0) | CoA + 3-oxoheptadecanoyl-coa -> acetyl-coa + pentadecanoyl coenzyme a | mitochondrion | - | Acaa2 or Hadhb | -
acyl-CoA dehydrogenase (n-C15:0) | FAD + pentadecanoyl coenzyme a -> FADH2 + (2e)-pentadecenoyl coenzyme a | mitochondrion | - | Acadm or Acadl or Acadvl or Acad9 | -
3-hydroxyacyl-CoA dehydratase (n-C15:0) | h2o + (2e)-pentadecenoyl coenzyme a -> 3-hydroxypentadecanoyl coenzyme a | mitochondrion | - | Hadha | -
3-hydroxyacyl-CoA dehydrogenase (n-C15:0) | NAD+ + 3-hydroxypentadecanoyl coenzyme a -> H+ + NADH + 3-oxoisopentadecanoyl-CoA(4-) | mitochondrion | - | Hadha or Hadh | -
acetyl-CoA C-acyltransferase (n-C15:0) | CoA + 3-oxoisopentadecanoyl-CoA(4-) -> acetyl-coa + tridecanoyl coenzyme a | mitochondrion | - | Hadha or Hadhb or Acaa2 | -
acyl-CoA dehydrogenase (n-C13:0) | FAD + tridecanoyl coenzyme a -> FADH2 + (2e)-tridecenoyl-coa | mitochondrion | - | Acadm or Acadl or Acadvl or Acad9 | -
3-hydroxyacyl-CoA dehydratase (n-C13:0) | h2o + (2e)-tridecenoyl-coa -> 3-hydroxytridecanoyl-coa | mitochondrion | - | Hadha or Echs1 | -
3-hydroxyacyl-CoA dehydrogenase (n-C13:0) | NAD+ + 3-hydroxytridecanoyl-coa -> H+ + NADH + 3-oxotridecanoyl-coa | mitochondrion | - | Hsd17b10 or Hadha or Hadh | -
acetyl-CoA C-acyltransferase (n-C13:0) | CoA + 3-oxotridecanoyl-coa -> acetyl-coa + undecanoyl coenzyme a | mitochondrion | - | Hadha or Hadhb or Acaa2 | -
acyl-CoA dehydrogenase (n-C11:0) | FAD + undecanoyl coenzyme a -> FADH2 + (2e)-undecenoyl-coa | mitochondrion | - | Acadm or Acadl or Acadvl or Acad9 | -
3-hydroxyacyl-CoA dehydratase (n-C11:0) | h2o + (2e)-undecenoyl-coa -> 3-hydroxyundecanoyl-coa | mitochondrion | - | Hadha or Echs1 | -
3-hydroxyacyl-CoA dehydrogenase (n-C11:0) | NAD+ + 3-hydroxyundecanoyl-coa -> H+ + NADH + 3-oxoundecanoyl-coa | mitochondrion | - | Hsd17b10 or Hadha or Hadh | -
acetyl-CoA C-acyltransferase (n-C11:0) | CoA + 3-oxoundecanoyl-coa -> acetyl-coa + nonanoyl coenzyme a | mitochondrion | - | Acaa2 or Hadhb | -
acyl-CoA dehydrogenase (n-C9:0) | FAD + nonanoyl coenzyme a -> FADH2 + (2e)-nonenoyl-coa | mitochondrion | - | Acadm or Acadl or Acadvl or Acad9 | -
3-hydroxyacyl-CoA dehydratase (n-C9:0) | h2o + (2e)-nonenoyl-coa -> (3R)-hydroxynonanoyl-CoA | mitochondrion | - | Hadha | -
3-hydroxyacyl-CoA dehydrogenase (n-C9:0) | NAD+ + (3R)-hydroxynonanoyl-CoA -> H+ + NADH + 3-oxononanoyl-coa | mitochondrion | - | Hadha or Hadh | -
acetyl-CoA C-acyltransferase (n-C9:0) | CoA + 3-oxononanoyl-coa -> acetyl-coa + heptanoyl coenzyme a | mitochondrion | - | Acaa2 or Hadhb | -
acyl-CoA dehydrogenase (n-C7:0) | FAD + heptanoyl coenzyme a -> FADH2 + (2e)-heptenoyl-coa | mitochondrion | - | Acadm or Acadl or Acadvl or Acad9 | -
3-hydroxyacyl-CoA dehydratase (n-C7:0) | h2o + (2e)-heptenoyl-coa -> 3-hydroxyheptanoyl-coa | mitochondrion | - | Hadha | -
3-hydroxyacyl-CoA dehydrogenase (n-C7:0) | NAD+ + 3-hydroxyheptanoyl-coa -> H+ + NADH + 3-oxoheptanoyl-coa | mitochondrion | - | Hadha or Hadh | -
acetyl-CoA C-acyltransferase (n-C7:0) | CoA + 3-oxoheptanoyl-coa -> acetyl-coa + pentanoyl coenzyme a | mitochondrion | - | Acaa2 or Hadhb | -
acyl-CoA dehydrogenase (n-C5:0) | FAD + pentanoyl coenzyme a -> FADH2 + (2e)-pentenoyl-coa | mitochondrion | - | Acadm or Acadl or Acadvl or Acad9 | -
3-hydroxyacyl-CoA dehydratase (n-C5:0) | h2o + (2e)-pentenoyl-coa -> (S)-3-hydroxypentanoyl-CoA | mitochondrion | - | Hadha | -
3-hydroxyacyl-CoA dehydrogenase (n-C5:0) | NAD+ + (S)-3-hydroxypentanoyl-CoA -> H+ + NADH + 3-oxopentanoyl-coa | mitochondrion | - | Hadha or Hadh | -
acetyl-CoA C-acyltransferase (n-C5:0) | CoA + 3-oxopentanoyl-coa -> acetyl-coa + propanoyl-coa | mitochondrion | - | Acaa2 or Hadhb | -
Enoyl Coenzyme A Hydratase | h2o + (2e)-heptadecenoyl-coa -> 3-hydroxyheptadecanoyl-coa | mitochondrion | - | Hadha or Echs1 | -
Beta oxidation of long chain fatty acid (odd chain) | h2o + CoA + NAD+ + FAD + heptadecanoyl coa -> acetyl-coa + H+ + NADH + FADH2 + pentadecanoyl coenzyme a | mitochondrion | - | (Acadl or Acadvl or Acad9) and Hadha and Hadhb | -
Dehydrogenation of Heptadecanoyl Coa | FAD + heptadecanoyl coa -> FADH2 + trans-2-heptadecenoyl-CoA(4-) | mitochondrion | - | Acadl | -
Hydrolysis of Heptadecenoyl Coa | h2o + trans-2-heptadecenoyl-CoA(4-) -> CoA + H+ + trans-delta-2-heptadecanoic acid | mitochondrion | - | LOC100753522 or Acot7 or LOC100761464 or Acot13 | -
carnitine O-palmitoyltransferase | l-carnitine + Lignoceroyl coenzyme A <-> CoA + Tetracosanoyl-carnitine | cytosol | - | Cpt1c or Cpt1b or Cpt1a | -
transport into the mitochondria (carnitine) | Tetracosanoyl-carnitine [cytosol] -> Tetracosanoyl-carnitine [mitochondrion] | several | - | Slc25a20 | -
transport into the mitochondria (carnitine) | CoA + Tetracosanoyl-carnitine -> l-carnitine + Lignoceroyl coenzyme A | mitochondrion | - | Cpt2 | -
RE0579 | h2o + Lignoceroyl coenzyme A <-> CoA + H+ + lignocerate; tetracosanoic acid | mitochondrion | - | LOC100772859 or Acot7 | -
carnitine O-palmitoyltransferase | l-carnitine + 6Z,9Z-octadecadienoyl-CoA <-> CoA + linoelaidyl carnitine | cytosol | - | Cpt1b or Cpt1a or Cpt1c | -
transport into the mitochondria (carnitine) | linoelaidyl carnitine [cytosol] -> linoelaidyl carnitine [mitochondrion] | several | - | Slc25a20 | -
carnitine transferase | CoA + linoelaidyl carnitine -> l-carnitine + 6Z,9Z-octadecadienoyl-CoA | mitochondrion | - | Cpt2 | -
acyl-CoA dehydrogenase (n-6,C18:2) | FAD + 6Z,9Z-octadecadienoyl-CoA -> FADH2 + trans,trans,trans-2,9,12-octadecatrienoyl-coa | mitochondrion | - | Acadm or Acadl or Acadvl or Acad9 | -
3-hydroxyacyl-CoA dehydratase (n-6,C18:2) | h2o + trans,trans,trans-2,9,12-octadecatrienoyl-coa -> (3S)-3-Hydroxylinoleoyl-CoA | mitochondrion | - | Hadha | -
3-hydroxyacyl-CoA dehydrogenase (n-6,C18:2) | NAD+ + (3S)-3-Hydroxylinoleoyl-CoA -> H+ + NADH + 3-oxo-(9E,12E)-octadecadienoyl-CoA | mitochondrion | - | Hsd17b10 or Hadha or Hadh | -
acetyl-CoA C-acyltransferase (n-6,C18:2) | CoA + 3-oxo-(9E,12E)-octadecadienoyl-CoA -> acetyl-coa + trans7,10-hexadecadienoyl coenzyme a | mitochondrion | - | Acaa2 or Hadhb | -
acyl-CoA dehydrogenase (n-6,C16:2) | FAD + trans7,10-hexadecadienoyl coenzyme a -> FADH2 + trans,trans,trans-2,7,10-hexadecatrienoyl-coa | mitochondrion | - | Acadm or Acadl or Acadvl or Acad9 | -
3-hydroxyacyl-CoA dehydratase (n-6,C16:2) | h2o + trans,trans,trans-2,7,10-hexadecatrienoyl-coa -> (S)-3-Hydroxy-7Z,10Z-Hexadecadienoyl-CoA | mitochondrion | - | Hadha | -
3-hydroxyacyl-CoA dehydrogenase (n-6,C16:2) | NAD+ + (S)-3-Hydroxy-7Z,10Z-Hexadecadienoyl-CoA -> H+ + NADH + 3-Oxo-7Z,10Z-Hexadecadienoyl-CoA | mitochondrion | - | Hsd17b10 or Hadha or Hadh | -
acetyl-CoA C-acyltransferase (n-6,C16:2) | CoA + 3-Oxo-7Z,10Z-Hexadecadienoyl-CoA -> acetyl-coa + trans5,8tetradecadienoyl coenzyme a | mitochondrion | - | Acaa2 or Hadhb | -
acyl-CoA dehydrogenase (n-6,C14:2) | FAD + trans5,8tetradecadienoyl coenzyme a -> FADH2 + trans,trans,trans-2,5,8-tetradecatrienoyl-coa | mitochondrion | - | Acadm or Acadl or Acadvl or Acad9 | -
3-hydroxyacyl-CoA dehydratase (n-6,C14:2) | h2o + trans,trans,trans-2,5,8-tetradecatrienoyl-coa -> (S)-3-hydroxy-(5E,8E)-tetradecadienoyl-CoA | mitochondrion | - | Hadha | -
3-hydroxyacyl-CoA dehydrogenase (n-6,C14:2) | NAD+ + (S)-3-hydroxy-(5E,8E)-tetradecadienoyl-CoA -> H+ + NADH + (S)-3-hydroxy-(5E,8E)-tetradecadienoyl-CoA | mitochondrion | - | Hsd17b10 or Hadha or Hadh | -
acetyl-CoA C-acyltransferase (n-6,C14:2) | CoA + (S)-3-hydroxy-(5E,8E)-tetradecadienoyl-CoA -> acetyl-coa + trans 3,6 dodecadienoyl coenzyme a | mitochondrion | - | Acaa2 or Hadhb | -
Dodecenoyl-CoA isomerase (n-6,C12:2) | trans 3,6 dodecadienoyl coenzyme a <-> trans 2,6 dodecadienoyl coenzyme a | mitochondrion | - | Eci1 | -
3-hydroxyacyl-CoA dehydratase (n-6,C12:1) | h2o + trans 2,6 dodecadienoyl coenzyme a -> (3s)-3-hydroxydodec-cis-6-enoyl-coa | mitochondrion | - | Hadha | -
Hydrolysis of Trans7, 10-Hexadecadienoylcoa to 7Z, 10Z-Hexadecadienoic Acid | h2o + trans7,10-hexadecadienoyl coenzyme a -> CoA + H+ + 7z,10z-hexadecadienoic acid | mitochondrion | - | Acot13 | -
3-hydroxyacyl-CoA dehydrogenase (n-6,C18:2) | NAD+ + (3S)-3-Hydroxylinoleoyl-CoA -> H+ + NADH + 3-oxolinoleoyl-coa; 3-oxo-(9z,12z)-9,12-octadecadienoyl coa | mitochondrion | - | Hadha | -
acetyl-CoA C-acyltransferase (n-6,C18:2) | CoA + 3-oxolinoleoyl-coa; 3-oxo-(9z,12z)-9,12-octadecadienoyl coa -> acetyl-coa + cis,cis-palmito-7,10-dienoyl coenzyme a | mitochondrion | - | Acaa2 or Hadhb | -
Beta oxidation of fatty acid | h2o + CoA + NAD+ + FAD + cis,cis-palmito-7,10-dienoyl coenzyme a -> acetyl-coa + H+ + NADH + FADH2 + cis,cis-myristo-5,8-dienoyl coenzyme a | mitochondrion | - | (Acadvl or Acadl) and Hadha and Hadhb | -